EMBL GEMs Lactobacillus paracasei ATCC 334: Amino Acid Metabolism
Organism: Lactobacillus paracasei ATCC 334
3 reactions and 2 genes.
The model file names no subsystems; reactions are grouped by the subsystem or pathway that their identifiers have in BiGG, VMH, KEGG or MetaCyc, so a group may be only a fragment of its pathway.

1. L-alanine dehydrogenase (ALAD_L), EC 1.4.1.1
   L-Alanine + H2O + NAD+ => H+ + NADH + Ammonium + Pyruvate  (cytosol)
   Genes: YP_807371.1

2. Pyridoxal-5-phosphate synthase (PLPS)
   Glyceraldehyde 3-phosphate + L-Glutamine + Alpha-D-Ribose 5-phosphate => L-Glutamate + H+ + 3 H2O + Phosphate + Pyridoxal 5'-phosphate  (cytosol)

3. Ornithine transacetylase (ORNTAC), EC 2.3.1.35
   N2-Acetyl-L-ornithine + L-Glutamate <=> N-Acetyl-L-glutamate + Ornithine  (cytosol)
   Genes: YP_808049.1

Genes: YP_807371.1, YP_808049.1